1006543.3 (emmamglass/PATHGENN): Limonene and pinene degradation
Organism: Staphylococcus aureus subsp. aureus T0131
6 reactions and 10 genes.
The model file names no subsystems; reactions are grouped by the subsystem or pathway that their identifiers have in BiGG, VMH, KEGG or MetaCyc, so a group may be only a fragment of its pathway.
Identifiers like mmar:MODMU_2453 are KEGG genes, often of other species, which seem to stand in for this genome's matching genes.

- NADPH + (+)-Limonene + O2 + H+ => NADP + Limonene oxide + H2O in the cytosol. limonene,NADPH:oxygen oxidoreductase (EC 1.14.13.107), encoded by mmar:MODMU_2453 or sphd:HY78_18285 or mmal:CKJ54_11660.
- Limonene + NADH + O2 + H+ => (4S)-Limonene-1,2-epoxide + H2O + NAD in the cytosol. (S)-limonene,NADH:oxygen oxidoreductase (EC 1.14.13.107), encoded by mmar:MODMU_2453 or sphd:HY78_18285 or mmal:CKJ54_11660.
- NADH + O2 + H+ + (+)-Limonene => H2O + NAD + Limonene oxide in the cytosol. Limonene 1,2-Monooxygenase (EC 1.14.13.107), encoded by mmar:MODMU_2453 or sphd:HY78_18285 or mmal:CKJ54_11660.
- NADPH + O2 + H+ + Limonene => H2O + NADP + (4S)-Limonene-1,2-epoxide in the cytosol. (S)-limonene,NADPH:oxygen oxidoreductase (EC 1.14.13.107), encoded by mmar:MODMU_2453 or sphd:HY78_18285 or mmal:CKJ54_11660.
- Perillaldehyde + H2O + NAD <=> Perillic acid + NADH + 2 H+ in the cytosol. Aldehyde:NAD+ oxidoreductase (EC 1.2.1.3), encoded by sau:SA1924 or sut:SAT0131_02050 or sar:SAR0169.
- (4S,7R)-4-Isopropenyl-7-methyl-2-oxo-oxepanone + H2O => (3S)-6-Hydroxy-3-isopropenyl-heptanoate + H+ in the cytosol. 4-isopropenyl-7-methyloxepan-2-one lactonohydrolase (EC 3.1.1.83), encoded by lmoi:VV02_08280 or seq:SZO_15360 or lmoi:VV02_16325 or brev:E7T10_04630.